SRR9220403.asm1 (Gibbons-Lab/2021_microbiome_course_data): Secondary transporters
Organism: an organism or community that the file does not name
7 reactions and 10 genes.
The model file names no subsystems; reactions are grouped by the subsystem or pathway that their identifiers have in BiGG, VMH, KEGG or MetaCyc, so a group may be only a fragment of its pathway.

- Calcium [cytosol] + Sodium [extracellular space] <-> Calcium [extracellular space] + Sodium [cytosol]. CAt6, encoded by k141_243_27.
- 2-Dehydro-3-deoxy-D-gluconate [extracellular space] + H+ [extracellular space] -> 2-Dehydro-3-deoxy-D-gluconate [cytosol] + H+ [cytosol]. 2-dehydro-3-deoxy-D-gluconate transport via proton symport, reversible, encoded by k141_18_11.
- H+ [extracellular space] + Sodium [extracellular space] -> H+ [cytosol] + Sodium [cytosol]. NAt6, encoded by k141_413_9 or k141_41_25.
- H+ [extracellular space] + D-Sorbitol [extracellular space] -> H+ [cytosol] + D-Sorbitol [cytosol]. D sorbitol transport in via proton symport, encoded by k141_431_2.
- Uracil [extracellular space] + Xanthine [extracellular space] -> Uracil [cytosol] + Xanthine [cytosol]. XANt3, encoded by k141_683_33.
- L-Aspartate [extracellular space] + Sodium [extracellular space] -> L-Aspartate [cytosol] + Sodium [cytosol]. Major Facilitator(MFS) TCDB:2.A.18.6.3, encoded by k141_103_38 or k141_85_127 or k141_875_12.
- Sodium [extracellular space] + Phosphate [extracellular space] -> Sodium [cytosol] + Phosphate [cytosol]. Major Facilitator(MFS) TCDB:2.A.1.14.6, encoded by k141_170_9.

Genes: k141_243_27, k141_18_11, k141_413_9, k141_41_25, k141_431_2, k141_683_33, k141_103_38, k141_85_127, k141_875_12, k141_170_9